One subsystem of AGORA2 Enterococcus faecalis SF6375, a genome-scale metabolic model of Enterococcus faecalis SF6375, version 2.01: 7 reactions and 10 genes.

1. L-arabinitol:NADP oxidoreductase, EC 1.1.1.21
   L-arabinitol + NADP+ <-> L-arabinose + H+ + NADPH  (cytosol)
   Genes: WM1_RS09100 or WM1_RS06210

2. D-mannonate hydrolyase, EC 4.2.1.8
   D-Mannonate -> 2-Dehydro-3-deoxy-D-gluconate + H2O  (cytosol)
   Genes: WM1_RS18965

3. 2-dehydro-3-deoxygluconokinase, EC 2.7.1.178, 2.7.1.45
   2-Dehydro-3-deoxy-D-gluconate + ATP -> 2-Dehydro-3-deoxy-D-gluconate 6-phosphate + ADP + H+  (cytosol)
   Genes: WM1_RS16825

4. L-ribulose-5-phosphate 3-epimerase, EC 5.1.3.22, 5.-.-.-
   L-Ribulose 5-phosphate <-> L-Xylulose 5-phosphate  (cytosol)
   Genes: 1169280.3.2105_38.peg or 1169280.3.2117_38.peg or 1169280.3.2889_38.peg

5. L-ribulose-phosphate 4-epimerase, EC 5.1.3.4
   L-Ribulose 5-phosphate <-> D-xylulose 5-phosphate(2-)  (cytosol)
   Genes: WM1_RS09070

6. Rhamnulokinase, EC 2.7.1.5
   ATP + L-xylulose <-> ADP + H+ + L-Xylulose 1-phosphate  (cytosol)
   Genes: WM1_RS16785

7. xylose isomerase, EC 5.3.1.5
   aldehydo-D-xylose <-> D-xylulose  (cytosol)
   Genes: WM1_RS17400

Subsystem: Pentose and glucuronate interconversions